No description (dengxiao01/model_contorl): Pyruvate metabolism
Organism: Rickettsia prowazekii str. Madrid E
3 reactions and 3 genes.
The model file names no subsystems; reactions are grouped by the subsystem or pathway that their identifiers have in BiGG, VMH, KEGG or MetaCyc, so a group may be only a fragment of its pathway.

1. mnxr102097, EC 1.1.1.38, 1.1.1.40, 4.1.1.112, 4.1.1.3, 4.1.1.32, 4.1.2.52, 4.1.3.16, 4.1.3.17, 4.1.3.39, 4.4.1.1
   CO2 + pyruvate ⇌ H(+) + oxaloacetate  (generic compartment 1)
   Genes: RP373

2. mnxr188714, EC 2.3.1.19, 2.3.1.8
   acetyl-CoA + phosphate ⇌ acetyl phosphate + CoA  (generic compartment 1)
   Genes: pta;RP109

3. mnxr95269, EC 2.7.2.1, 2.7.2.15, 2.7.2.2
   acetate + ATP ⇌ acetyl phosphate + ADP  (generic compartment 1)
   Genes: ackA;RP110

Genes: RP373, pta;RP109, ackA;RP110